158847.0 (lanl/friendlyNets): Transport
Organism: Megamonas hypermegale
123 reactions and 104 genes.
The model file names no subsystems; reactions are grouped by the subsystem or pathway that their identifiers have in BiGG, VMH, KEGG or MetaCyc, so a group may be only a fragment of its pathway.

- H+ [extracellular space] + Fumarate [extracellular space] <=> Fumarate [cytosol] + H+ [cytosol]. Transport of dicarboxylates, extracellular (EC 2.A.56.-.-), encoded by SNV03329.1 or SNV01440.1 or SNU95100.1 or SNV04391.1.
- H2 [cytosol] + Ubiquinone-8 [cytosol] + 2 H+ [cytosol] => Ubiquinol-8 [cytosol] + 2 H+ [extracellular space]. hydrogenase (ubiquinone-8: 2 protons) (periplasm) (EC 1.18.99.1), encoded by SNV02809.1.
- Succinate [extracellular space] + H+ [extracellular space] <=> Succinate [cytosol] + H+ [cytosol]. Transport of succinate, extracellular (EC 2.A.56.-.-), encoded by SNV03329.1 or SNV01440.1 or SNU95100.1 or SNV04391.1.
- Succinate [extracellular space] + 3 H+ [extracellular space] <=> Succinate [cytosol] + 3 H+ [cytosol]. Succintate transport via proton symport (3 H), encoded by SNV01440.1 or SNU95100.1.
- L-methionine R-oxide [extracellular space] + H2O [cytosol] + ATP [cytosol] => L-methionine R-oxide [cytosol] + ADP [cytosol] + Phosphate [cytosol] + H+ [cytosol]. L-methionine R-oxide transport via ABC system, encoded by SNU99932.1 and SNU99927.1.
- Pb [cytosol] + H2O [cytosol] + ATP [cytosol] => Pb [extracellular space] + ADP [cytosol] + Phosphate [cytosol] + H+ [cytosol]. Lead (Pb+2) ABC transporter, encoded by SNV02229.1 or SNV02238.1 or SNV02503.1 or SNU96476.1 or SNU98028.1.
- L-alanylglycine [extracellular space] + H2O [cytosol] + ATP [cytosol] => L-alanylglycine [cytosol] + ADP [cytosol] + Phosphate [cytosol] + H+ [cytosol]. oligopeptide-transporting ATPase (EC 3.6.3.23, 3.A.1.5.-), encoded by SNV05157.1 or SNU95839.1.
- ala-L-Thr-L [extracellular space] + H2O [cytosol] + ATP [cytosol] => ala-L-Thr-L [cytosol] + ADP [cytosol] + Phosphate [cytosol] + H+ [cytosol]. Dipeptide transport via ABC system (ala-thr) (EC 3.A.1.5.-), encoded by SNV05157.1 or SNU95839.1.
- PPi [cytosol] + H+ [cytosol] => PPi [extracellular space] + H+ [extracellular space]. phosphate ABC transporter permease protein, encoded by SNU98129.1 or SNV03386.1.
- ala-L-glu-L [extracellular space] + H2O [cytosol] + ATP [cytosol] => ala-L-glu-L [cytosol] + ADP [cytosol] + Phosphate [cytosol] + H+ [cytosol]. Dipeptide transport via ABC system (ala-glu) (EC 3.A.1.5.-), encoded by SNV05157.1 or SNU95839.1.
- Salicin [extracellular space] + Phosphoenolpyruvate [cytosol] <=> Salicin-6P [cytosol] + Pyruvate [cytosol]. salicin transport via PEP:Pyr PTS, encoded by SNV05317.1.
- GLUM [extracellular space] + Phosphoenolpyruvate [cytosol] <=> D-Glucosamine phosphate [cytosol] + Pyruvate [cytosol]. D-glucosamine transport via PEP:Pyr PTS, encoded by SNV05317.1.
- D-Fructose [extracellular space] + Phosphoenolpyruvate [cytosol] <=> D-fructose-1-phosphate [cytosol] + Pyruvate [cytosol]. D-fructose transport via PEP:Pyr PTS, encoded by SNV03769.1 or SNV03769.1 or SNV03769.1 or SNV05317.1.
- D-Mannitol [extracellular space] + Phosphoenolpyruvate [cytosol] <=> D-mannitol-1-phosphate [cytosol] + Pyruvate [cytosol]. mannitol transport via PEP:Pyr PTS, encoded by SNV02844.1 or SNV02844.1 or SNV05317.1 or SNV02844.1.
- Maltose [extracellular space] + Phosphoenolpyruvate [cytosol] <=> maltose-6-phosphate [cytosol] + Pyruvate [cytosol]. maltose transport via PEP:Pyr PTS, encoded by SNU98312.1 or SNU98312.1 or SNV05317.1.
- Sucrose [extracellular space] + Phosphoenolpyruvate [cytosol] <=> 6-Phosphosucrose [cytosol] + Pyruvate [cytosol]. sucrose transport via PEP:Pyr PTS, encoded by SNV05410.1 or SNV05410.1 or SNV05410.1 or SNV05317.1.
- Dulcose [extracellular space] + Phosphoenolpyruvate [cytosol] <=> Galactitol 1-phosphate [cytosol] + Pyruvate [cytosol]. Galactitol transport via PEP:Pyr PTS, encoded by SNV05317.1.
- N-Acetyl-D-glucosamine [extracellular space] + Phosphoenolpyruvate [cytosol] <=> Pyruvate [cytosol] + N-Acetyl-D-glucosamine 6-phosphate [cytosol]. N-Acetyl-D-glucosamine transport via PEP:Pyr PTS, encoded by SNV05317.1.
- Ursin [extracellular space] + Phosphoenolpyruvate [cytosol] <=> Arbutin-6P [cytosol] + Pyruvate [cytosol]. arbutin transport via PEP:Pyr PTS, encoded by SNV05317.1.
- Phosphoenolpyruvate [cytosol] + D-Fructose [extracellular space] <=> Pyruvate [cytosol] + D-fructose-6-phosphate [cytosol]. Fructose transport via PEP:Pyr PTS (f6p generating) (periplasm), encoded by SNU94530.1 or SNU94533.1 or SNU94536.1 or SNU94546.1 or SNU94541.1.
- Sorbitol [extracellular space] + Phosphoenolpyruvate [cytosol] <=> Pyruvate [cytosol] + Sorbitol 6-phosphate [cytosol]. D-sorbitol transport via PEP:Pyr PTS (periplasm), encoded by SNV05317.1 or SNU99379.1 or SNU99376.1 or SNU99371.1 or SNU99376.1.
- D-Mannose [extracellular space] + Phosphoenolpyruvate [cytosol] <=> Pyruvate [cytosol] + D-mannose-6-phosphate [cytosol]. D-mannose transport via PEP:Pyr PTS, encoded by SNU94530.1 or SNV02385.1 or SNV02390.1 or SNV02397.1 or SNV05317.1 or SNU94533.1 or SNU94536.1 or SNV02380.1 or SNU94546.1 or SNU94541.1.
- D-Glucose [extracellular space] + Phosphoenolpyruvate [cytosol] <=> Pyruvate [cytosol] + D-glucose-6-phosphate [cytosol]. D-glucose transport via PEP:Pyr PTS, encoded by SNV05328.1 or SNV05317.1.
- TRHL [extracellular space] + Phosphoenolpyruvate [cytosol] <=> Pyruvate [cytosol] + Trehalose 6-phosphate [cytosol]. trehalose transport via PEP:Pyr PTS, encoded by SNU96164.1 or SNV05317.1 or SNU96164.1.
- CELB [extracellular space] + Phosphoenolpyruvate [cytosol] <=> Pyruvate [cytosol] + cellobiose 6-phoshate [cytosol]. cellobiose transport via PEP:Pyr PTS, encoded by SNV04811.1 or SNV02702.1 or SNV04817.1 or SNV04800.1.
- N-Acetylmuramate [extracellular space] + Phosphoenolpyruvate [cytosol] <=> Pyruvate [cytosol] + MurNAc 6-phosphate [cytosol]. N-acetylmuramate transport via PEP:Pyr PTS (periplasm), encoded by SNU99320.1 or SNU99320.1.
- L-Proline [extracellular space] + Na+ [extracellular space] <=> L-Proline [cytosol] + Na+ [cytosol]. Na+/Proline-L symporter, encoded by SNV05552.1.
- Cd2+ [cytosol] + H2O [cytosol] + ATP [cytosol] => Cd2+ [extracellular space] + ADP [cytosol] + Phosphate [cytosol] + H+ [cytosol]. Cadmium-translocating P-type ATPase (EC 3.6.3.3, 3.6.3.46, 3.A.3.-.-), encoded by SNV02229.1 or SNV02238.1 or SNV02503.1 or SNU96476.1 or SNU98028.1.
- H+ [extracellular space] + K+ [extracellular space] + Cd2+ [cytosol] <=> H+ [cytosol] + K+ [cytosol] + Cd2+ [extracellular space]. cadminum transport out via antiport, encoded by SNV04982.1.
- Cbl [extracellular space] + H2O [cytosol] + ATP [cytosol] => Cbl [cytosol] + ADP [cytosol] + Phosphate [cytosol] + H+ [cytosol]. Cob(1)alamin transport via ABC system (periplasm) (EC 3.6.3.33), encoded by SNV04526.1 or SNV04532.1.
- L-Glutamate [extracellular space] + Na+ [extracellular space] <=> L-Glutamate [cytosol] + Na+ [cytosol]. Na+/glutamate symport, encoded by SNU96813.1 or SNV03325.1 or SNU94101.1 or SNV04749.1 or SNV00210.1.
- L-Glutamate [extracellular space] + H+ [extracellular space] <=> L-Glutamate [cytosol] + H+ [cytosol]. GLUt2, encoded by SNV00210.1 or SNU96813.1 or SNV03325.1 or SNU94101.1 or SNV04749.1.
- L-Leucine [extracellular space] + H2O [cytosol] + ATP [cytosol] => L-Leucine [cytosol] + ADP [cytosol] + Phosphate [cytosol] + H+ [cytosol]. nonpolar-amino-acid-transporting ATPase (EC 3.6.3.22), encoded by SNU94861.1 or SNU94857.1 or SNU94939.1 or SNU94884.1 or SNU94918.1.
- L-Arabinose [extracellular space] + H+ [extracellular space] <=> L-Arabinose [cytosol] + H+ [cytosol]. L-arabinose transport via proton symport, encoded by SNV04583.1.
- Cys-Gly [extracellular space] + H2O [cytosol] + ATP [cytosol] => Cys-Gly [cytosol] + ADP [cytosol] + Phosphate [cytosol] + H+ [cytosol]. oligopeptide-transporting ATPase (EC 3.6.3.23, 3.A.1.5.-), encoded by SNU95815.1 or SNU93981.1 or SNV05157.1 or SNU95833.1 or SNU95839.1 or SNU95821.1 or SNU93986.1.
- GLCN [extracellular space] + H+ [extracellular space] <=> GLCN [cytosol] + H+ [cytosol]. D-gluconate transport via proton symport, reversible, encoded by SNV04624.1.
- NH3 [extracellular space] <=> NH3 [cytosol]. Ammonia transport via diffusion, encoded by SNV05559.1.
- hexanesulfonate [extracellular space] + H2O [cytosol] + ATP [cytosol] => hexanesulfonate [cytosol] + ADP [cytosol] + Phosphate [cytosol] + H+ [cytosol]. hexanesulfonate transport via ABC system, encoded by SNU96576.1 and SNV03367.1.
- Gly-Met [extracellular space] + H2O [cytosol] + ATP [cytosol] => Gly-Met [cytosol] + ADP [cytosol] + Phosphate [cytosol] + H+ [cytosol]. oligopeptide-transporting ATPase (EC 3.6.3.23, 3.A.1.5.-), encoded by SNV05157.1 or SNU95839.1.
- Phosphate [extracellular space] + H2O [cytosol] + ATP [cytosol] => ADP [cytosol] + 2 Phosphate [cytosol] + H+ [cytosol]. phosphate-transporting ATPase (EC 3.6.3.27, 3.A.1.7.-, 7.3.2.1), encoded by SNU93850.1 or SNU93847.1 or SNU93843.1 or SNU93839.1.
- L-Methionine [extracellular space] + H2O [cytosol] + ATP [cytosol] => L-Methionine [cytosol] + ADP [cytosol] + Phosphate [cytosol] + H+ [cytosol]. nonpolar-amino-acid-transporting ATPase (EC 3.6.3.22), encoded by SNU99937.1 or (SNU99932.1 and SNU99927.1).
- 0.5 O2 [cytosol] + 2.5 H+ [cytosol] + Ubiquinol-8 [cytosol] => H2O [cytosol] + 2.5 H+ [extracellular space] + Ubiquinone-8 [cytosol]. cytochrome oxidase bo3 (ubiquinol-8: 2.5 protons), encoded by SNU99287.1 or (SNV02805.1 and SNV02809.1).
- ala-L-asp-L [extracellular space] + H2O [cytosol] + ATP [cytosol] => ala-L-asp-L [cytosol] + ADP [cytosol] + Phosphate [cytosol] + H+ [cytosol]. oligopeptide-transporting ATPase (EC 3.6.3.23, 3.A.1.5.-), encoded by SNV05157.1 or SNU95839.1.
- Melibiose [extracellular space] + H+ [extracellular space] <=> Melibiose [cytosol] + H+ [cytosol]. melibiose transport in via symport, encoded by SNV02748.1 or SNU96021.1.
- ethanesulfonate [extracellular space] + H2O [cytosol] + ATP [cytosol] => ethanesulfonate [cytosol] + ADP [cytosol] + Phosphate [cytosol] + H+ [cytosol]. ethanesulfonate transport via ABC system, encoded by SNU96576.1 and SNV03367.1.
- Taurine [extracellular space] + H2O [cytosol] + ATP [cytosol] => Taurine [cytosol] + ADP [cytosol] + Phosphate [cytosol] + H+ [cytosol]. ATP phosphohydrolase (taurine-importing) (EC 3.6.3.36, 3.A.1.17.-), encoded by SNU96576.1 and SNV03367.1.
- Gly-Phe [extracellular space] + H2O [cytosol] + ATP [cytosol] => ADP [cytosol] + Phosphate [cytosol] + H+ [cytosol] + Gly-Phe [cytosol]. Gly-Phe ABC transporters (EC 3.A.1.5.-), encoded by SNV05157.1 or SNU95839.1.
- Spermidine [extracellular space] + H2O [cytosol] + ATP [cytosol] => Spermidine [cytosol] + ADP [cytosol] + Phosphate [cytosol] + H+ [cytosol]. spermidine transport via ABC system (EC 3.6.3.31), encoded by SNV03371.1.
- Xylose [extracellular space] + H+ [extracellular space] <=> Xylose [cytosol] + H+ [cytosol]. D-xylose transport in via proton symport, encoded by SNV04583.1.
- D-Methionine [extracellular space] + H2O [cytosol] + ATP [cytosol] => D-Methionine [cytosol] + ADP [cytosol] + Phosphate [cytosol] + H+ [cytosol]. D-methionine transport via ABC system (EC 7.4.2.j), encoded by SNU99932.1 and SNU99927.1.
- L-Aspartate [extracellular space] + H+ [extracellular space] <=> L-Aspartate [cytosol] + H+ [cytosol]. Aspartate-H+ symport, encoded by SNU96813.1 or SNV03325.1 or SNU94101.1 or SNV04749.1.
- L-Aspartate [extracellular space] + 3 H+ [extracellular space] <=> L-Aspartate [cytosol] + 3 H+ [cytosol]. L-asparate transport via proton symport (3 H), encoded by SNV01440.1 or SNU95100.1.
- L-Alanine [extracellular space] + H+ [extracellular space] <=> L-Alanine [cytosol] + H+ [cytosol]. L-alanine transport in via proton symport, encoded by SNU98832.1.
- L-Alanine [extracellular space] + Na+ [extracellular space] <=> L-Alanine [cytosol] + Na+ [cytosol]. Alanine-Sodium symporter, encoded by SNU98832.1.
- Gly-Cys [extracellular space] + H2O [cytosol] + ATP [cytosol] => ADP [cytosol] + Phosphate [cytosol] + H+ [cytosol] + Gly-Cys [cytosol]. Gly-Cys ABC transporters (EC 3.A.1.5.-), encoded by SNV05157.1 or SNU96049.1 or SNU93996.1 or SNU94001.1 or SNU96044.1 or SNU95839.1.
- Putrescine [extracellular space] + H2O [cytosol] + ATP [cytosol] => ADP [cytosol] + Phosphate [cytosol] + H+ [cytosol] + Putrescine [cytosol]. putrescine transport via ABC system (EC 3.6.3.31), encoded by SNV03371.1.
- XAN [extracellular space] + H+ [extracellular space] <=> H+ [cytosol] + XAN [cytosol]. Xanthine ion-coupled transport (EC 2.A.40.-.-), encoded by SNV02553.1.
- NADH [cytosol] + 4.5 H+ [cytosol] + Ubiquinone-8 [cytosol] <=> NAD [cytosol] + 3.5 H+ [extracellular space] + Ubiquinol-8 [cytosol]. NADH dehydrogenase (ubiquinone-8 & 3.5 protons) (EC 1.6.5.3), encoded by SNV02068.1.
- Gly-Gln [extracellular space] + H2O [cytosol] + ATP [cytosol] => ADP [cytosol] + Phosphate [cytosol] + H+ [cytosol] + Gly-Gln [cytosol]. oligopeptide-transporting ATPase (EC 3.6.3.23, 3.A.1.5.-), encoded by SNV05157.1 or SNU95839.1.
- Riboflavin [extracellular space] + H+ [extracellular space] <=> H+ [cytosol] + Riboflavin [cytosol]. riboflavin transport in via proton symport, encoded by SNU97137.1.
- Vitamin B12r [extracellular space] + H2O [cytosol] + ATP [cytosol] => Vitamin B12r [cytosol] + ADP [cytosol] + Phosphate [cytosol] + H+ [cytosol]. ATP phosphohydrolase (vitamin B12-importing) (EC 3.6.3.33), encoded by SNV04532.1.
- D-Alanine [extracellular space] + H+ [extracellular space] <=> H+ [cytosol] + D-Alanine [cytosol]. D-alanine transport via proton symport (EC 2.A.3.1.-), encoded by SNU98832.1.
- Galactose [extracellular space] + H+ [extracellular space] <=> H+ [cytosol] + Galactose [cytosol]. D-galactose transport in via proton symport, encoded by SNU95109.1 or SNV04583.1.
- Fe2+ [cytosol] <=> Fe2+ [extracellular space]. iron (II) transport via diffusion (extracellular to periplasm), encoded by SNU98052.1 or SNV00728.1.
- Isethionate [extracellular space] + H2O [cytosol] + ATP [cytosol] => Isethionate [cytosol] + ADP [cytosol] + Phosphate [cytosol] + H+ [cytosol]. Isethionate transport via ABC system, encoded by SNU96576.1 and SNV03367.1.
- butanesulfonate [extracellular space] + H2O [cytosol] + ATP [cytosol] => butanesulfonate [cytosol] + ADP [cytosol] + Phosphate [cytosol] + H+ [cytosol]. butanesulfonate transport via ABC system, encoded by SNU96576.1 and SNV03367.1.
- Phosphate [cytosol] + H+ [cytosol] => Phosphate [extracellular space] + H+ [extracellular space]. Inorganic phosphate transporter (EC 2.A.20.-.-), encoded by SNU98129.1 or SNV03386.1.
- L-Tryptophan [extracellular space] + H+ [extracellular space] <=> L-Tryptophan [cytosol] + H+ [cytosol]. L-tryptophan transport in via proton symport (EC 2.A.3.1.-), encoded by SNU99169.1 or SNV00225.1 or SNV00218.1.
- Gly-Tyr [extracellular space] + H2O [cytosol] + ATP [cytosol] => ADP [cytosol] + Phosphate [cytosol] + H+ [cytosol] + Gly-Tyr [cytosol]. Gly-Try ABC transporters (EC 3.A.1.5.-), encoded by SNV05157.1 or SNU95839.1.
- H+ [cytosol] + Na+ [extracellular space] <=> H+ [extracellular space] + Na+ [cytosol]. Proton sodium antiport, encoded by SNV05582.1 or SNV02659.1 or SNV05582.1 or SNV02659.1 or SNV01193.1.
- Mn2+ [extracellular space] + H+ [extracellular space] => Mn2+ [cytosol] + H+ [cytosol]. manganese transport in via proton symport (EC 2.A.55.-.-), encoded by SNV02417.1.
- Co2+ [cytosol] <=> Co2+ [extracellular space]. cobalt (Co+2) transport via diffusion (extracellular to periplasm), encoded by SNV04963.1.
- L-Methionine S-oxide [extracellular space] + H2O [cytosol] + ATP [cytosol] => L-Methionine S-oxide [cytosol] + ADP [cytosol] + Phosphate [cytosol] + H+ [cytosol]. L-methionine S-oxide transport via ABC system, encoded by SNU99932.1 and SNU99927.1.
- Hg2+ [cytosol] + H2O [cytosol] + ATP [cytosol] => Hg2+ [extracellular space] + ADP [cytosol] + Phosphate [cytosol] + H+ [cytosol]. Mercury (Hg+2) ABC transporter (periplasm), encoded by SNV02229.1 or SNV02238.1 or SNV02503.1 or SNU96476.1 or SNU98028.1.
- Ala-Leu [extracellular space] + H2O [cytosol] + ATP [cytosol] => ADP [cytosol] + Phosphate [cytosol] + H+ [cytosol] + Ala-Leu [cytosol]. oligopeptide-transporting ATPase (EC 3.6.3.23, 3.A.1.5.-), encoded by SNV05157.1 or SNU95839.1.
- D-Malate [extracellular space] + H+ [extracellular space] <=> D-Malate [cytosol] + H+ [cytosol]. D-malate transport in via proton symport, encoded by SNV03329.1.
- L-Cysteate [extracellular space] + H2O [cytosol] + ATP [cytosol] => L-Cysteate [cytosol] + ADP [cytosol] + Phosphate [cytosol] + H+ [cytosol]. cysteate transport via ABC system, encoded by SNU96576.1 and SNV03367.1.
- gly-asp-L [extracellular space] + H2O [cytosol] + ATP [cytosol] => ADP [cytosol] + Phosphate [cytosol] + H+ [cytosol] + gly-asp-L [cytosol]. oligopeptide-transporting ATPase (EC 3.6.3.23), encoded by SNV05157.1 or SNU95839.1.
- Phosphate [extracellular space] + 3 Na+ [extracellular space] <=> Phosphate [cytosol] + 3 Na+ [cytosol]. phosphate transport in/out via three Na+ symporter (EC 2.A.58.-.-), encoded by SNU98013.1.
- MOPS [extracellular space] + H2O [cytosol] + ATP [cytosol] => MOPS [cytosol] + ADP [cytosol] + Phosphate [cytosol] + H+ [cytosol]. MOPS transport via ABC system, encoded by SNU96576.1 and SNV03367.1.
- 0.5 O2 [cytosol] + 2 H+ [cytosol] + Menaquinol 8 [cytosol] => H2O [cytosol] + 2 H+ [extracellular space] + Menaquinone 8 [cytosol]. cytochrome oxidase bd (menaquinol-8: 2 protons) (periplasm), encoded by SNV02809.1 or SNU99287.1 or SNV02805.1.
- Sulfoacetate [extracellular space] + H2O [cytosol] + ATP [cytosol] => Sulfoacetate [cytosol] + ADP [cytosol] + Phosphate [cytosol] + H+ [cytosol]. sulfoacetate transport via ABC system, encoded by SNU96576.1 and SNV03367.1.
- gly-pro-L [extracellular space] + H2O [cytosol] + ATP [cytosol] => ADP [cytosol] + Phosphate [cytosol] + H+ [cytosol] + gly-pro-L [cytosol]. Dipeptide transport via ABC system (gly-pro-L) (EC 3.A.1.5.-), encoded by SNV05157.1 or SNU95839.1.
- L-Fucose [extracellular space] + H+ [extracellular space] <=> H+ [cytosol] + L-Fucose [cytosol]. L-fucose transport via proton symport, encoded by SNU98348.1.
- Sulfate [extracellular space] + H+ [extracellular space] <=> Sulfate [cytosol] + H+ [cytosol]. sulfate transport in via proton symport (EC 2.A.53.-.-), encoded by SNU99842.1.
- Gly-Leu [extracellular space] + H2O [cytosol] + ATP [cytosol] => ADP [cytosol] + Phosphate [cytosol] + H+ [cytosol] + Gly-Leu [cytosol]. Gly-Leu ABC transporters (EC 3.A.1.5.-), encoded by SNV05157.1 or SNU95839.1.
- L-Tyrosine [extracellular space] + H+ [extracellular space] <=> H+ [cytosol] + L-Tyrosine [cytosol]. TYRt6 (EC 2.A.3.1.-), encoded by SNU99169.1 or SNV00225.1 or SNV00218.1.
- L-Isoleucine [extracellular space] + H2O [cytosol] + ATP [cytosol] => ADP [cytosol] + Phosphate [cytosol] + H+ [cytosol] + L-Isoleucine [cytosol]. nonpolar-amino-acid-transporting ATPase (EC 3.6.3.22), encoded by SNU94939.1 or SNU94884.1 or SNU94918.1 or SNU94861.1 or SNU94857.1.
- BIOT [extracellular space] + H2O [cytosol] + ATP [cytosol] => ADP [cytosol] + Phosphate [cytosol] + H+ [cytosol] + BIOT [cytosol]. Biotin ABC transporter, encoded by SNV00333.1 or SNU99357.1.
- Vitamin B12 [extracellular space] + H2O [cytosol] + ATP [cytosol] => Vitamin B12 [cytosol] + ADP [cytosol] + Phosphate [cytosol] + H+ [cytosol]. Vitamin ABC transport, encoded by SNV04532.1 or SNV04526.1.
- gly-glu-L [extracellular space] + H2O [cytosol] + ATP [cytosol] => ADP [cytosol] + Phosphate [cytosol] + H+ [cytosol] + gly-glu-L [cytosol]. Dipeptide transport via ABC system (gly-glu), encoded by SNV05157.1 or SNU95839.1.
- methanesulfonate [extracellular space] + H2O [cytosol] + ATP [cytosol] => methanesulfonate [cytosol] + ADP [cytosol] + Phosphate [cytosol] + H+ [cytosol]. methanesulfonate transport via ABC system, encoded by SNU96576.1 and SNV03367.1.
- Ala-Gln [extracellular space] + H2O [cytosol] + ATP [cytosol] => ADP [cytosol] + Phosphate [cytosol] + H+ [cytosol] + Ala-Gln [cytosol]. oligopeptide-transporting ATPase (EC 3.6.3.23, 3.A.1.5.-), encoded by SNV05157.1 or SNU95839.1.
- Uracil [extracellular space] + H+ [extracellular space] <=> H+ [cytosol] + Uracil [cytosol]. Uracil permease (EC 2.A.40.-.-), encoded by SNV00495.1 or SNV00495.1.
- L-Glutamine [extracellular space] + H2O [cytosol] + ATP [cytosol] => ADP [cytosol] + Phosphate [cytosol] + L-Glutamine [cytosol] + H+ [cytosol]. ATP phosphohydrolase (polar-amino-acid-importing) (EC 3.6.3.21, 7.4.2.1), encoded by SNV00772.1 or SNV02862.1.
- met-L-ala-L [extracellular space] + H2O [cytosol] + ATP [cytosol] => ADP [cytosol] + Phosphate [cytosol] + H+ [cytosol] + met-L-ala-L [cytosol]. Dipeptide transport via ABC system (met-ala) (EC 3.A.1.5.-), encoded by SNV05157.1 or SNU95839.1.
- L-Valine [extracellular space] + H2O [cytosol] + ATP [cytosol] => ADP [cytosol] + Phosphate [cytosol] + H+ [cytosol] + L-Valine [cytosol]. nonpolar-amino-acid-transporting ATPase (EC 3.6.3.22), encoded by SNU94939.1 or SNU94884.1 or SNU94918.1 or SNU94861.1 or SNU94857.1.
- gly-asn-L [extracellular space] + H2O [cytosol] + ATP [cytosol] => gly-asn-L [cytosol] + ADP [cytosol] + Phosphate [cytosol] + H+ [cytosol]. Dipeptide transport via ABC system (gly-asn) (EC 3.A.1.5.-), encoded by SNV05157.1 or SNU95839.1.
- Ala-His [extracellular space] + H2O [cytosol] + ATP [cytosol] => ADP [cytosol] + Phosphate [cytosol] + H+ [cytosol] + Ala-His [cytosol]. oligopeptide-transporting ATPase (EC 3.6.3.23, 3.A.1.5.-), encoded by SNV05157.1 or SNU95839.1.
- L-Phenylalanine [extracellular space] + H+ [extracellular space] <=> L-Phenylalanine [cytosol] + H+ [cytosol]. PHEt6 (EC 2.A.3.1.-), encoded by SNU99169.1 or SNV00225.1 or SNV00218.1.
- L-Malate [extracellular space] + H+ [extracellular space] <=> H+ [cytosol] + L-Malate [cytosol]. Maltose permease MAL31 (EC 2.A.56.-.-), encoded by SNV01440.1 or SNU95100.1.
- L-Lysine [cytosol] + H+ [extracellular space] <=> L-Lysine [extracellular space] + H+ [cytosol]. L-lysine transport out via proton antiport reversible, encoded by SNV02118.1.
- Calomide [extracellular space] + H2O [cytosol] + ATP [cytosol] => ADP [cytosol] + Phosphate [cytosol] + H+ [cytosol] + Calomide [cytosol]. Adenosylcobalamin transport via ABC system (periplasm) (EC 3.6.3.33), encoded by SNV04532.1 or SNV04526.1.
- Ala-Ala [extracellular space] + H2O [cytosol] + ATP [cytosol] => ADP [cytosol] + Phosphate [cytosol] + H+ [cytosol] + Ala-Ala [cytosol]. D-alanyl-D-alanine (DalaDala) transport via ABC system (periplasm) (EC 3.6.3.23), encoded by SNU95815.1 or SNU93981.1 or SNV05157.1 or SNU95833.1 or SNU95821.1 or SNU93986.1.
- Oxalate [extracellular space] + Formate [cytosol] <=> Formate [extracellular space] + Oxalate [cytosol]. TRANS-RXN-213.ce, encoded by SNU95273.1.
- H2O [cytosol] => H2O [extracellular space]. H2Ot5, no gene assigned.
- fe3 [extracellular space] + H2O [cytosol] + ATP [cytosol] => fe3 [cytosol] + ADP [cytosol] + Phosphate [cytosol] + H+ [cytosol]. ATP phosphohydrolase (ferric-ion-transporting) (EC 3.6.3.30, 7.2.2.e), no gene assigned.
- O2 [extracellular space] <=> O2 [cytosol]. O2 transport via diffusion, no gene assigned.
- CO2 [extracellular space] <=> CO2 [cytosol]. CO2 transporter via diffusion, no gene assigned.
- Ca2+ [extracellular space] + H+ [cytosol] => Ca2+ [cytosol] + H+ [extracellular space]. calcium transport in/out via proton antiporter (EC 2.A.19.-.-), no gene assigned.
- H2O [cytosol] + ATP [cytosol] + Heme [extracellular space] => ADP [cytosol] + Phosphate [cytosol] + Heme [cytosol] + H+ [cytosol]. Heme transport via ABC system, no gene assigned.
- H+ [extracellular space] + Thiamin [extracellular space] => H+ [cytosol] + Thiamin [cytosol]. Thiamine transporter, no gene assigned.
- 1,2-Diacyl-sn-glycerol dioctadecanoyl [extracellular space] => 1,2-Diacyl-sn-glycerol dioctadecanoyl [cytosol]. 1,2 diacylglycerol transport via flipping (periplasm to cytoplasm, n-C18:0), no gene assigned.
- H2O [cytosol] + ATP [cytosol] + GSH [extracellular space] => ADP [cytosol] + Phosphate [cytosol] + GSH [cytosol] + H+ [cytosol]. Reduced glutathione via ABC system (periplasm) (EC 7.4.2.i), no gene assigned.
- H+ [cytosol] + 2 Cl- [extracellular space] => H+ [extracellular space] + 2 Cl- [cytosol]. Chloride/proton antiport, no gene assigned.
- H+ [cytosol] + fe3 [extracellular space] => H+ [extracellular space] + fe3 [cytosol]. TRANS-RXNBWI-115525, no gene assigned.
- Cu2+ [extracellular space] + H2O [cytosol] + ATP [cytosol] => Cu2+ [cytosol] + ADP [cytosol] + Phosphate [cytosol] + H+ [cytosol]. Copper transport via ABC system, encoded by SNV02229.1 or SNV02238.1 or SNV02503.1 or SNU96476.1 or SNU98028.1.
- H2O [cytosol] + ATP [cytosol] + Cu2+ [cytosol] => ADP [cytosol] + Phosphate [cytosol] + Cu2+ [extracellular space] + H+ [cytosol]. Copper-transporting ATPase (EC 3.6.3.-, 3.6.3.4, 3.A.3.-.-), encoded by SNV02229.1 or SNV02238.1 or SNV02503.1 or SNU96476.1 or SNU98028.1.
- Zn2+ [extracellular space] + H2O [cytosol] + ATP [cytosol] => Zn2+ [cytosol] + ADP [cytosol] + Phosphate [cytosol] + H+ [cytosol]. zinc transport via ABC system (EC 3.A.1.15.-, 7.2.2.s), encoded by SNU98710.1.
- K+ [extracellular space] + Zn2+ [cytosol] + H+ [extracellular space] <=> K+ [cytosol] + Zn2+ [extracellular space] + H+ [cytosol]. ZN2t4, encoded by SNV04982.1.
- Mg [cytosol] <=> Mg [extracellular space]. magnesium transport in/out via permease (no H+) (EC 1.A.35.-.-), encoded by SNV04963.1.
- H2O [cytosol] + ATP [cytosol] + Mg [extracellular space] => ADP [cytosol] + Phosphate [cytosol] + H+ [cytosol] + Mg [cytosol]. Mg2+-importing ATPase (EC 3.6.3.2, 7.2.2.m), no gene assigned.
- 2 H+ [cytosol] + Mg [extracellular space] => 2 H+ [extracellular space] + Mg [cytosol]. magnesium (Mg+2) transport in/out via proton antiport (periplasm), no gene assigned.

Genes: SNV03329.1, SNV01440.1, SNU95100.1, SNV04391.1, SNV02809.1, SNU99932.1, SNU99927.1, SNV02229.1, SNV02238.1, SNV02503.1, SNU96476.1, SNU98028.1, SNV05157.1, SNU95839.1, SNU98129.1, SNV03386.1, SNV05317.1, SNV05552.1, SNV04526.1, SNV04532.1, SNV03769.1, SNU96813.1, SNV03325.1, SNU94101.1, SNV04749.1, SNV00210.1, SNU94861.1, SNU94857.1, SNU94939.1, SNU94884.1, SNU94918.1, SNV04583.1, SNV02844.1, SNU95815.1, SNU93981.1, SNU95833.1, SNU95821.1, SNU93986.1, SNV04624.1, SNV05559.1, SNU96576.1, SNV03367.1, SNU98312.1, SNU93850.1, SNU93847.1, SNU93843.1, SNU93839.1, SNU99937.1, SNU99287.1, SNV02805.1, SNU98710.1, SNV05410.1, SNV02748.1, SNU96021.1, SNV03371.1, SNU98832.1, SNU96049.1, SNU93996.1, SNU94001.1, SNU96044.1, SNV02553.1, SNV02068.1, SNU94530.1, SNU94533.1, SNU94536.1, SNU94546.1, SNU94541.1, SNU97137.1, SNU99379.1, SNU99376.1, SNU99371.1, SNU95109.1, SNV02385.1, SNV02390.1, SNV02397.1, SNV02380.1, SNU98052.1, SNV00728.1, SNV04982.1, SNU99169.1, SNV00225.1, SNV00218.1, SNV05582.1, SNV02659.1, SNV01193.1, SNV02417.1, SNV04963.1, SNV05328.1, SNU98013.1, SNU96164.1, SNU98348.1, SNU99842.1, SNV00333.1, SNU99357.1, SNV00495.1, SNV00772.1, SNV02862.1, SNV04811.1, SNV02702.1, SNV04817.1, SNV04800.1, SNV02118.1, SNU99320.1, SNU95273.1